A KEGG organism pathway
Organism: Bacillus subtilis subsp. spizizenii W23 (Prokaryotes > Bacteria > Bacilli > Bacillus)
The steps and any description are KEGG's general ones. This genome's genes are matched to them by orthology.

Reaction sequence 1:
Step 1: Sulfur-carrier protein => Adenylyl-[sulfur-carrier protein]. Sulfur-carrier protein + ATP <=> Adenylyl-[sulfur-carrier protein] + Diphosphate (R07459, EC 2.7.7.73). Catalysed by sulfur carrier protein ThiS adenylyltransferase: thiF (BSUW23_05915).
Step 2: Adenylyl-[sulfur-carrier protein] => Thiocarboxy-[sulfur-carrier protein]. [Enzyme]-S-sulfanylcysteine + Adenylyl-[sulfur-carrier protein] + Reduced acceptor <=> AMP + Thiocarboxy-[sulfur-carrier protein] + [Enzyme]-cysteine + Acceptor (R07461, EC 2.8.1.4). Catalysed by tRNA uracil 4-sulfurtransferase: thiI (BSUW23_14330).
Step 3: New starting compound: Glycine => Iminoglycine. Glycine + Oxygen <=> Iminoglycine + Hydrogen peroxide (R07463, EC 1.4.3.19). Catalysed by glycine oxidase: thiO (BSUW23_05900).
Step 4: 1-Deoxy-D-xylulose 5-phosphate + Iminoglycine + Thiocarboxy-[sulfur-carrier protein] => 2-[(2R,5Z)-2-Carboxy-4-methylthiazol-5(2H)-ylidene]ethyl phosphate. 1-Deoxy-D-xylulose 5-phosphate + Iminoglycine + Thiocarboxy-[sulfur-carrier protein] <=> 2-[(2R,5Z)-2-Carboxy-4-methylthiazol-5(2H)-ylidene]ethyl phosphate + Sulfur-carrier protein + 2 H2O (R10247, EC 2.8.1.10). Catalysed by thiazole synthase: thiG (BSUW23_05910).
Step 5: 2-[(2R,5Z)-2-Carboxy-4-methylthiazol-5(2H)-ylidene]ethyl phosphate <=> 2-(2-Carboxy-4-methylthiazol-5-yl)ethyl phosphate (R09977, EC 5.3.99.10). Catalysed by thiazole tautomerase (transcriptional regulator TenI): tenI (BSUW23_05895).
Step 6: New starting compound: Aminoimidazole ribotide => 4-Amino-2-methyl-5-(phosphooxymethyl)pyrimidine. Aminoimidazole ribotide + S-Adenosyl-L-methionine <=> 4-Amino-2-methyl-5-(phosphooxymethyl)pyrimidine + 5'-Deoxyadenosine + L-Methionine + Formate + CO (R03472, EC 4.1.99.17). Catalysed by phosphomethylpyrimidine synthase: thiC (BSUW23_04435).
Step 7: 4-Amino-2-methyl-5-(phosphooxymethyl)pyrimidine => 4-Amino-5-hydroxymethyl-2-methylpyrimidine diphosphate. ATP + 4-Amino-2-methyl-5-(phosphooxymethyl)pyrimidine <=> ADP + 4-Amino-5-hydroxymethyl-2-methylpyrimidine diphosphate (R04509, EC 2.7.4.7). Catalysed by hydroxymethylpyrimidine/phosphomethylpyrimidine kinase: thiD (BSUW23_05920).
Step 8: 4-Amino-5-hydroxymethyl-2-methylpyrimidine diphosphate + 2-(2-Carboxy-4-methylthiazol-5-yl)ethyl phosphate => Thiamin monophosphate. 4-Amino-5-hydroxymethyl-2-methylpyrimidine diphosphate + 2-(2-Carboxy-4-methylthiazol-5-yl)ethyl phosphate <=> Thiamin monophosphate + Diphosphate + CO2 (R10712, EC 2.5.1.3). Catalysed by thiamine-phosphate pyrophosphorylase: thiE (BSUW23_18935).
Step 9: Thiamin monophosphate => Thiamin diphosphate. ATP + Thiamin monophosphate <=> ADP + Thiamin diphosphate (R00617, EC 2.7.4.16). Catalysed by thiamine-monophosphate kinase: thiL (BSUW23_03020).

Reaction sequence 2:
Step 1: 5-(2-Hydroxyethyl)-4-methylthiazole => 4-Methyl-5-(2-phosphooxyethyl)thiazole. ATP + 5-(2-Hydroxyethyl)-4-methylthiazole <=> ADP + 4-Methyl-5-(2-phosphooxyethyl)thiazole (R04448, EC 2.7.1.50). Catalysed by hydroxyethylthiazole kinase: thiM (BSUW23_18940).
Step 2: New starting compound: 4-Amino-5-hydroxymethyl-2-methylpyrimidine => 4-Amino-2-methyl-5-(phosphooxymethyl)pyrimidine. ATP + 4-Amino-5-hydroxymethyl-2-methylpyrimidine <=> ADP + 4-Amino-2-methyl-5-(phosphooxymethyl)pyrimidine (R03471, EC 2.7.1.49). Catalysed by hydroxymethylpyrimidine/phosphomethylpyrimidine kinase: thiD.
Step 3: 4-Amino-2-methyl-5-(phosphooxymethyl)pyrimidine => 4-Amino-5-hydroxymethyl-2-methylpyrimidine diphosphate. Reaction R04509 (thiD), as in step 7 of reaction sequence 1.
Step 4: 4-Amino-5-hydroxymethyl-2-methylpyrimidine diphosphate + 4-Methyl-5-(2-phosphooxyethyl)thiazole => Thiamin monophosphate. 4-Amino-5-hydroxymethyl-2-methylpyrimidine diphosphate + 4-Methyl-5-(2-phosphooxyethyl)thiazole <=> Diphosphate + Thiamin monophosphate (R03223, EC 2.5.1.3). Catalysed by thiamine-phosphate pyrophosphorylase: thiE.

Further reactions:
- Thiamin monophosphate => Thiamine. Thiamin monophosphate + H2O <=> Thiamine + Orthophosphate (R02135, EC 3.1.3.1, 3.1.3.100). Catalysed by alkaline phosphatase: phoB (BSUW23_02945), phoA (BSUW23_04750); ribosome biogenesis GTPase / thiamine phosphate phosphatase: cpgA (BSUW23_08120).
- Thiamine => Thiamin diphosphate. ATP + Thiamine <=> AMP + Thiamin diphosphate (R00619, EC 2.7.6.2). Catalysed by thiamine pyrophosphokinase: thiN (BSUW23_08130).
- Thiamin diphosphate => Thiamin monophosphate. Thiamin diphosphate + H2O <=> Thiamin monophosphate + Orthophosphate (R00615, EC 3.6.1.-). Catalysed by ribosome biogenesis GTPase / thiamine phosphate phosphatase: cpgA.
- Thiamin diphosphate => Thiamin triphosphate. Thiamin diphosphate + ADP <=> Thiamin triphosphate + AMP (R11319, EC 2.7.4.3). Catalysed by adenylate kinase: adk (BSUW23_00695).
- Thiamine => 4-Amino-5-hydroxymethyl-2-methylpyrimidine + 5-(2-Hydroxyethyl)-4-methylthiazole. Thiamine + H2O <=> 4-Amino-5-hydroxymethyl-2-methylpyrimidine + 5-(2-Hydroxyethyl)-4-methylthiazole + H+ (R02133, EC 3.5.99.2). Catalysed by thiaminase (transcriptional activator TenA): tenA (BSUW23_05890).
- N-Formyl-4-amino-5-aminomethyl-2-methylpyrimidine => 4-Amino-5-aminomethyl-2-methylpyrimidine. N-Formyl-4-amino-5-aminomethyl-2-methylpyrimidine + H2O <=> 4-Amino-5-aminomethyl-2-methylpyrimidine + Formate (R11313, EC 3.5.1.-). Catalysed by formylaminopyrimidine deformylase: thiQ (BSUW23_07905).
- 4-Amino-5-aminomethyl-2-methylpyrimidine => 4-Amino-5-hydroxymethyl-2-methylpyrimidine. 4-Amino-5-aminomethyl-2-methylpyrimidine + H2O <=> 4-Amino-5-hydroxymethyl-2-methylpyrimidine + Ammonia (R09993, EC 3.5.99.2). Catalysed by thiaminase (transcriptional activator TenA): tenA.
- D-Glyceraldehyde 3-phosphate + Pyruvate => 1-Deoxy-D-xylulose 5-phosphate. Pyruvate + D-Glyceraldehyde 3-phosphate <=> 1-Deoxy-D-xylulose 5-phosphate + CO2 (R05636, EC 2.2.1.7). Catalysed by 1-deoxy-D-xylulose-5-phosphate synthase: dxs (BSUW23_12010).
- [Enzyme]-cysteine + L-Cysteine => [Enzyme]-S-sulfanylcysteine. [Enzyme]-cysteine + L-Cysteine <=> [Enzyme]-S-sulfanylcysteine + L-Alanine (R07460, EC 2.8.1.7). Catalysed by cysteine desulfurase: iscSA (BSUW23_13300), nifS (BSUW23_13500), iscSB (BSUW23_14335).

This pathway is Thiamine metabolism - Bacillus subtilis subsp. spizizenii W23.
KEGG pathway bss00730
Class: Metabolism > Metabolism of cofactors and vitamins

Modules complete in this genome:
- Thiamine salvage pathway, HMP/HET => TMP (M00899)
- Thiamine biosynthesis, prokaryotes, AIR (+ DXP/glycine) => TMP/TPP (M00895)
